Eggerthella_lenta_DSM11767 (turnbaughlab/2022_Elenta_metabolicReconstructions): Glycolysis/gluconeogenesis
Organism: Eggerthella lenta
23 reactions and 42 genes.

reaction | equation | compartment | EC | gene rule | PMID
alcohol dehydrogenase (ethanol) | ethanol + NAD+ <-> acetaldehyde + H+ + NADH | cytosol | 1.1.1.1, 1.1.1.71 | (Eggerthella_lenta_DSM11767.CDS.694_CDS or Eggerthella_lenta_DSM11767.CDS.694) or (Eggerthella_lenta_DSM11767.CDS.694 or Eggerthella_lenta_DSM11767.CDS.694_CDS) | -
Aldehyde Dehydrogenase (Acetaldehyde, NAD) | acetaldehyde + H2O + NAD+ -> acetate + 2 H+ + NADH | cytosol | 1.2.1.3, 1.2.1.5 | Eggerthella_lenta_DSM11767.CDS.693_CDS or Eggerthella_lenta_DSM11767.CDS.693 | -
Acetyl Coenzyme A Synthetase | acetate + ATP + CoA -> Acetyl-CoA + AMP + Diphosphate | cytosol | 6.2.1.1 | Eggerthella_lenta_DSM11767.CDS.1366_CDS or Eggerthella_lenta_DSM11767.CDS.2597 or Eggerthella_lenta_DSM11767.CDS.2597_CDS or Eggerthella_lenta_DSM11767.CDS.1366 | -
Enolase | D-Glycerate 2-phosphate <-> H2O + Phosphoenolpyruvate | cytosol | 4.2.1.11 | Eggerthella_lenta_DSM11767.CDS.1870_CDS or Eggerthella_lenta_DSM11767.CDS.1870 | -
Pyruvate Kinase | ADP + H+ + Phosphoenolpyruvate -> ATP + pyruvate | cytosol | 2.7.1.40 | Eggerthella_lenta_DSM11767.CDS.2037_CDS or Eggerthella_lenta_DSM11767.CDS.2037 | -
L-Lactate Dehydrogenase | L-lactate + NAD+ <-> H+ + NADH + pyruvate | cytosol | 1.1.1.27 | (Eggerthella_lenta_DSM11767.CDS.480_CDS or Eggerthella_lenta_DSM11767.CDS.480) or (Eggerthella_lenta_DSM11767.CDS.480_CDS or Eggerthella_lenta_DSM11767.CDS.480) | -
Pyruvate,phosphate dikinase. | ATP + phosphate + pyruvate -> AMP + H+ + Phosphoenolpyruvate + Diphosphate | cytosol | 2.7.9.1 | Eggerthella_lenta_DSM11767.CDS.80_CDS or Eggerthella_lenta_DSM11767.CDS.80 | -
fructose-1-phosphate kinase | ATP + D-Fructose 1-phosphate -> ADP + D-Fructose 1,6-bisphosphate + H+ | cytosol | 2.7.1.56 | Eggerthella_lenta_DSM11767.CDS.924 or Eggerthella_lenta_DSM11767.CDS.924_CDS | -
Fructose-Bisphosphate Aldolase | D-Fructose 1,6-bisphosphate <-> Dihydroxyacetone phosphate + Glyceraldehyde 3-phosphate | cytosol | 4.1.2.13 | (Eggerthella_lenta_DSM11767.CDS.960_CDS or Eggerthella_lenta_DSM11767.CDS.960) or (Eggerthella_lenta_DSM11767.CDS.2365_CDS or Eggerthella_lenta_DSM11767.CDS.2365) | -
Triose-Phosphate Isomerase | Dihydroxyacetone phosphate <-> Glyceraldehyde 3-phosphate | cytosol | 5.3.1.1 | Eggerthella_lenta_DSM11767.CDS.1413_CDS or Eggerthella_lenta_DSM11767.CDS.1413 | -
Glyceraldehyde-3-Phosphate Dehydrogenase | Glyceraldehyde 3-phosphate + NAD+ + phosphate <-> 3-Phospho-D-glyceroyl phosphate + H+ + NADH | cytosol | 1.2.1.12, 1.2.1.59 | Eggerthella_lenta_DSM11767.CDS.1415 or Eggerthella_lenta_DSM11767.CDS.1415_CDS | -
Acylphosphatase | 3-Phospho-D-glyceroyl phosphate + H2O -> 3-Phospho-D-glycerate + H+ + phosphate | cytosol | 3.6.1.7 | Eggerthella_lenta_DSM11767.CDS.3281 or Eggerthella_lenta_DSM11767.CDS.3281_CDS | -
Phosphoglycerate Kinase | 3-Phospho-D-glycerate + ATP <-> 3-Phospho-D-glyceroyl phosphate + ADP | cytosol | 2.7.2.3 | Eggerthella_lenta_DSM11767.CDS.1414_CDS or Eggerthella_lenta_DSM11767.CDS.1414 | -
Phosphoglycerate Mutase | D-Glycerate 2-phosphate <-> 3-Phospho-D-glycerate | cytosol | 5.4.2.1, 5.4.2.11, 5.4.2.12 | Eggerthella_lenta_DSM11767.CDS.1412 or Eggerthella_lenta_DSM11767.CDS.1412_CDS | -
Fructose-Bisphosphatase | D-Fructose 1,6-bisphosphate + H2O -> D-Fructose 6-phosphate + phosphate | cytosol | 3.1.3.11 | (Eggerthella_lenta_DSM11767.CDS.174 or Eggerthella_lenta_DSM11767.CDS.174_CDS) or (Eggerthella_lenta_DSM11767.CDS.37_CDS or Eggerthella_lenta_DSM11767.CDS.37) | -
beta-D-Glucose 6-phosphate ketol-isomerase | beta-D-glucose 6-phosphate <-> D-Fructose 6-phosphate | cytosol | 5.3.1.9 | Eggerthella_lenta_DSM11767.CDS.3282 or Eggerthella_lenta_DSM11767.CDS.3282_CDS | -
Glucose-6-Phosphate Isomerase | D-Glucose 6-phosphate <-> D-Fructose 6-phosphate | cytosol | 5.3.1.9 | Eggerthella_lenta_DSM11767.CDS.3282_CDS or Eggerthella_lenta_DSM11767.CDS.3282 | -
pyruvate dehydrogenase (dihydrolipoamide dehydrogenase) | dihydrolipoamide + NAD+ -> H+ + lipoamide + NADH | cytosol | - | Eggerthella_lenta_DSM11767.CDS.3314 or Eggerthella_lenta_DSM11767.CDS.3314_CDS | -
Phosphoenolpyruvate Carboxykinase (GTP) | GTP + Oxaloacetate -> CO2 + GDP + Phosphoenolpyruvate | cytosol | - | Eggerthella_lenta_DSM11767.CDS.221_CDS or Eggerthella_lenta_DSM11767.CDS.221 | -
Phosphofructokinase | ATP + D-Tagatose 6-phosphate -> ADP + H+ + D-Tagatose 1,6-biphosphate | cytosol | 2.7.1.11, 2.7.1.144, 2.7.1.56 | Eggerthella_lenta_DSM11767.CDS.924_CDS or Eggerthella_lenta_DSM11767.CDS.924 | -
Phosphoglucomutase | D-Glucose 1-phosphate <-> D-Glucose 6-phosphate | cytosol | 5.4.2.2, 5.4.2.5, 5.4.2.8 | - | -
alpha-D-Glucose 6-phosphate ketol-isomerase | D-Glucose 6-phosphate <-> beta-D-glucose 6-phosphate | cytosol | 5.1.3.15, 5.3.1.9 | Eggerthella_lenta_DSM11767.CDS.3282 or Eggerthella_lenta_DSM11767.CDS.3282_CDS | -
D-Glyceraldehyde:NAD+ Oxidoreductase Ec:1.2.1.3 | D-Glyceraldehyde + H2O + NAD+ <-> D-glycerate + 2 H+ + NADH | cytosol | - | Eggerthella_lenta_DSM11767.CDS.693_CDS or Eggerthella_lenta_DSM11767.CDS.693 | -

Genes: Eggerthella_lenta_DSM11767.CDS.1366_CDS, Eggerthella_lenta_DSM11767.CDS.2597, Eggerthella_lenta_DSM11767.CDS.2597_CDS, Eggerthella_lenta_DSM11767.CDS.1366, Eggerthella_lenta_DSM11767.CDS.3281, Eggerthella_lenta_DSM11767.CDS.3281_CDS, Eggerthella_lenta_DSM11767.CDS.694_CDS, Eggerthella_lenta_DSM11767.CDS.694, Eggerthella_lenta_DSM11767.CDS.693_CDS, Eggerthella_lenta_DSM11767.CDS.693, Eggerthella_lenta_DSM11767.CDS.1870_CDS, Eggerthella_lenta_DSM11767.CDS.1870, Eggerthella_lenta_DSM11767.CDS.960_CDS, Eggerthella_lenta_DSM11767.CDS.960, Eggerthella_lenta_DSM11767.CDS.2365_CDS, Eggerthella_lenta_DSM11767.CDS.2365, Eggerthella_lenta_DSM11767.CDS.174, Eggerthella_lenta_DSM11767.CDS.174_CDS, Eggerthella_lenta_DSM11767.CDS.37_CDS, Eggerthella_lenta_DSM11767.CDS.37, Eggerthella_lenta_DSM11767.CDS.924, Eggerthella_lenta_DSM11767.CDS.924_CDS, Eggerthella_lenta_DSM11767.CDS.3282, Eggerthella_lenta_DSM11767.CDS.3282_CDS, Eggerthella_lenta_DSM11767.CDS.1415, Eggerthella_lenta_DSM11767.CDS.1415_CDS, Eggerthella_lenta_DSM11767.CDS.480_CDS, Eggerthella_lenta_DSM11767.CDS.480, Eggerthella_lenta_DSM11767.CDS.3314, Eggerthella_lenta_DSM11767.CDS.3314_CDS, Eggerthella_lenta_DSM11767.CDS.221_CDS, Eggerthella_lenta_DSM11767.CDS.221, Eggerthella_lenta_DSM11767.CDS.1414_CDS, Eggerthella_lenta_DSM11767.CDS.1414, Eggerthella_lenta_DSM11767.CDS.1412, Eggerthella_lenta_DSM11767.CDS.1412_CDS, Eggerthella_lenta_DSM11767.CDS.80_CDS, Eggerthella_lenta_DSM11767.CDS.80, Eggerthella_lenta_DSM11767.CDS.2037_CDS, Eggerthella_lenta_DSM11767.CDS.2037, Eggerthella_lenta_DSM11767.CDS.1413_CDS, Eggerthella_lenta_DSM11767.CDS.1413